De Novo Triacylglycerol Biosynthesis TG(a-25:0/i-18:0/i-21:0) (SMP0103614, PW104654)

Organism: Mus musculus
Category: Metabolic

Summary:
A triglyceride (TG, triacylglycerol, TAG, or triacylglyceride) is an ester derived from glycerol and three fatty acids. Triglycerides are the main constituents of body fat in humans and other animals, as well as vegetable fat. They are also present in the blood to enable the bidirectional transference of adipose fat and blood glucose from the liver, and are a major component of human skin oils (Wikipedia). De novo biosynthesis of triglycerides is also known as the phosphatidic acid pathway, and it is mainly associated with the liver and adipose tissue. All membrane-localized enzymes are coloured dark green in the image. First, dihydroxyacetone phosphate (or glycerone phosphate) from glycolysis is used by the cytosolic enzyme glycerol-3-phosphate dehydrogenase [NAD(+)] to synthesize sn-glycerol 3-phosphate. Second, the mitochondrial outer membrane enzyme glycerol-3-phosphate acyltransferase esterifies an acyl-group to the sn-1 position of sn-glycerol 3-phosphate to form 1-acyl-sn-glycerol 3-phosphate (lysophosphatidic acid or LPA). The next three steps are localized to the endoplasmic reticulum membrane. The enzyme 1-acyl-sn-glycerol-3-phosphate acyltransferase converts LPA into phosphatidic acid (1,2-diacyl-sn-glycerol 3-phosphate) by esterifying an acyl-group to the sn-2 position of the glycerol backbone. Next, magnesium-dependent phosphatidate phosphatase catalyzes the conversion of phosphatidic acid into diacylglycerol. Last, the enzyme diacylglycerol O-acyltransferase synthesizes triacylglycerol from diacylglycerol and a fatty acyl-CoA.

Reactions and transport:
1. NADH + Dihydroxyacetone phosphate + Hydrogen Ion => NAD + Glycerol 3-phosphate; catalysed by Glycerol-3-phosphate dehydrogenase [NAD(+)], cytoplasmic (Gpd1)
2. Anteisopentacosanoyl-CoA + Glycerol 3-phosphate => Coenzyme A + LPA(a-25:0/0:0); catalysed by Glycerol-3-phosphate acyltransferase 1, mitochondrial (Gpam)
3. Transport: LPA(a-25:0/0:0) [Mitochondrial Outer Membrane] => LPA(a-25:0/0:0) [Endoplasmic Reticulum Membrane]
4. LPA(a-25:0/0:0) + Isooctadecanoyl-CoA => Coenzyme A + PA(a-25:0/i-18:0); catalysed by 1-acyl-sn-glycerol-3-phosphate acyltransferase beta (Agpat2)
5. PA(a-25:0/i-18:0) + Water => DG(a-25:0/i-18:0/0:0) + Phosphate; catalysed by Phosphatidate phosphatase LPIN1 (Lpin1)
6. Isoheneicosanoyl-CoA + DG(a-25:0/i-18:0/0:0) => Coenzyme A + TG(a-25:0/i-18:0/i-21:0); catalysed by Diacylglycerol O-acyltransferase 1 (Dgat1)

Linked pathways:
Glycolysis via Dihydroxyacetone phosphate

Proteins:
Diacylglycerol O-acyltransferase 1 (Dgat1, Q9Z2A7); Glycerol-3-phosphate acyltransferase 1, mitochondrial (Gpam, Q61586); Phosphatidate phosphatase LPIN1 (Lpin1, Q91ZP3); 1-acyl-sn-glycerol-3-phosphate acyltransferase beta (Agpat2, Q8K3K7); Glycerol-3-phosphate dehydrogenase [NAD(+)], cytoplasmic (Gpd1, P13707)

Metabolites:
Anteisopentacosanoyl-CoA; Coenzyme A; DG(a-25:0/i-18:0/0:0); Dihydroxyacetone phosphate; Glycerol 3-phosphate; Hydrogen Ion; Isoheneicosanoyl-CoA; Isooctadecanoyl-CoA; LPA(a-25:0/0:0); NAD; NADH; PA(a-25:0/i-18:0); Phosphate; TG(a-25:0/i-18:0/i-21:0); Water